model.sbml (mishakula-group/BioEMMA_article): Purine metabolism
Organism: an organism or community that the file does not name
96 reactions and 135 genes.
The model file names no subsystems; reactions are grouped by the subsystem or pathway that their identifiers have in BiGG, VMH, KEGG or MetaCyc, so a group may be only a fragment of its pathway.

- H2O + XTP => PPi + 2 H+ + XMP in the cytosol. XTP pyrophosphohydrolase (EC 3.6.1.-, 3.6.1.19, 3.6.1.66), encoded by cst:CLOST_0588 or eco:b2954.
- ATP + NH3 + XMP => PPi + AMP + 3 H+ + GMP in the cytosol. Gmp Synthetase (EC 6.3.4.1, 6.3.5.2), encoded by eco:b2507.
- NADPH + 2 H+ + GMP => NADP + NH3 + IMP in the cytosol. Inosine-5'-Phosphate:Nadp+ Oxidoreductase (Aminating) (EC 1.6.6.8, 1.7.1.7), encoded by eco:b0104.
- GTP + L-Aspartate + IMP => Phosphate + GDP + 2 H+ + Adenylosuccinate in the cytosol. ADENYLOSUCCINATE-SYNTHASE-RXN (EC 6.3.4.4), encoded by eco:b4177.
- Adenylosuccinate <=> AMP + Fumarate in the cytosol. 6-N-(1,2-dicarboxyethyl)AMP AMP-lyase (EC 4.3.2.2), encoded by eco:b1131 or psts:E05_36400.
- SAICAR <=> Fumarate + AICAR in the cytosol. 6-N-(1,2-Dicarboxyethyl)Amp Amp-Lyase (EC 4.3.2.2), encoded by eco:b1131 or psts:E05_36400.
- 10-Formyltetrahydrofolate + AICAR <=> Tetrahydrofolate + FAICAR in the cytosol. 10-Formyltetrahydrofolate:5'-phosphoribosyl-5-amino-4- (EC 2.1.2.3), encoded by eco:b4006.
- 10-Formyltetrahydrofolate + GAR <=> H+ + Tetrahydrofolate + N-Formyl-GAR in the cytosol. Phosphoribosylglycinamide Formyltransferase (EC 2.1.2.2), encoded by eco:b1849 or eco:b2500.
- H2O + ATP + L-Glutamine + N-Formyl-GAR => ADP + Phosphate + L-Glutamate + H+ + 5'-Phosphoribosylformylglycinamidine in the cytosol. Phosphoribosylformylglycinamidine Synthase (EC 6.3.5.3), encoded by eco:b2557 or hco:LOKO_01542.
- ATP + 5'-Phosphoribosylformylglycinamidine <=> ADP + Phosphate + H+ + AIR in the cytosol. Phosphoribosylformylglycinamidine Cyclo-Ligase (EC 6.3.3.1), encoded by eco:b2499 or clt:CM240_2724.
- ATP + H2CO3 + AIR => ADP + Phosphate + 2 H+ + 5-phosphoribosyl-5-carboxyaminoimidazole in the cytosol. 5-Amino-1-(5-Phospho-D-Ribosyl)Imidazole:Carbon-Dioxide Ligase (Adp-Forming) (EC 6.3.4.18), encoded by eco:b0522.
- FAICAR => H2O + IMP in the cytosol. IMP 1,2-hydrolase (decyclizing) (EC 2.1.2.3, 3.5.4.10), encoded by eco:b4006.
- H2O + NAD + IMP <=> NADH + H+ + XMP in the cytosol. IMP dehydrogenase (EC 1.1.1.205), encoded by eco:b2508 or cag:Cagg_3391.
- H2O + XMP => Phosphate + Xanthosine in the cytosol. Xanthosine 5'-Phosphate Phosphohydrolase (EC 3.1.3.5), encoded by eco:b4374 or eco:b2744 or bih:BIP78_1623 or eco:b3399 or eco:b0480.
- H2O + Xanthosine <=> D-Ribose + XAN in the cytosol. RXN0-363 (EC 3.2.2.1, 3.2.2.8), encoded by mesp:C1M53_16995 or ppe:PEPE_0161.
- H2O + NAD + XAN <=> NADH + H+ + Urate in the cytosol. Xanthine Dehydrogenase (EC 1.1.1.204, 1.17.1.4), encoded by eco:b2867 or bsu:BSU32510 or eco:b0286 or eoi:ECO111_3604 or bcl:ABC3744 or eco:b0284 or eco:b0285 or eco:b2868.
- NADH + O2 + H+ + Urate => H2O + NAD + 5-Hydroxyisourate in the cytosol. Urate,Nadh:Oxygen Oxidoreductase (5-Hydroxyisourate Forming) (EC 1.14.13.113), encoded by kgy:EHF36_08190.
- H2O + 5-Hydroxyisourate <=> H+ + 5-Hydroxy-2-oxo-4-ureido-2,5-dihydro-1H-imidazole-5-carboxylate in the cytosol. Hydroxyisourate Hydrolase (EC 3.5.2.17), encoded by eco:b1970.
- H2O + NAD + HYXN <=> NADH + H+ + XAN in the cytosol. Hypoxanthine:Nad+ Oxidoreductase (EC 1.17.1.4), encoded by eco:b2867 or bsu:BSU32510 or eco:b0286 or eoi:ECO111_3604 or bcl:ABC3744 or eco:b0284 or eco:b0285 or eco:b2868.
- PRPP + XAN => PPi + H+ + XMP in the cytosol. Xmp:Pyrophosphate Phosphoribosyltransferase (EC 2.4.2.22, 2.4.2.8), encoded by eco:b0238 or eco:b0125.
- H2O + ATP + L-Glutamine + XMP => PPi + AMP + L-Glutamate + 3 H+ + GMP in the cytosol. GMP synthase (EC 6.3.5.2), encoded by eco:b2507.
- ATP + Guanosine <=> ADP + H+ + GMP in the cytosol. ATP:guanosine 5'-phosphotransferase (EC 2.7.1.73), encoded by eco:b0477.
- H2O + GMP <=> Phosphate + Guanosine in the cytosol. 5'-AMP nucleotidase (EC 3.1.3.5), encoded by eco:b4374 or eco:b2744 or bih:BIP78_1623 or eco:b3399 or eco:b0480.
- H2O + Guanosine <=> Guanine + beta-D-Ribofuranose in the cytosol. Guanosine ribohydrolase (EC 3.2.2.1), encoded by eco:b2162 or mesp:C1M53_16995 or ppe:PEPE_0161.
- Guanine + deoxyribose-1-phosphate => Phosphate + Deoxyguanosine in the cytosol. Deoxyguanosine:orthophosphate ribosyltransferase (EC 2.4.2.1, 2.4.2.4), encoded by eco:b4384.
- H2O + dGTP <=> H+ + Deoxyguanosine + Triphosphate in the cytosol. dGTP triphosphohydrolase (EC 3.1.5.1), encoded by eco:b0160.
- Guanine + Ribose 1-phosphate => Phosphate + Guanosine in the cytosol. Purine Nucleoside Phosphorylase (EC 2.4.2.1, 2.4.2.15), encoded by eco:b4384 or eco:b0391.
- PRPP + Guanine => PPi + H+ + GMP in the cytosol. Diphosphate 5-Phospho-Alpha-D-Ribosyltransferase (EC 2.4.2.22, 2.4.2.7, 2.4.2.8), encoded by syf:Synpcc7942_2454 or eco:b0238 or eco:b0125 or eco:b0469.
- ATP + H+ + GMP <=> ADP + GDP in the cytosol. Guanylate Kinase (EC 2.7.4.8), encoded by eco:b3648.
- H2O + H+ + Guanine => NH3 + XAN in the cytosol. Guanine Deaminase (EC 3.5.4.3), encoded by eco:b2883.
- XAN + Ribose 1-phosphate => Phosphate + Xanthosine in the cytosol. Xanthosine:Orthophosphate Ribosyltransferase (EC 2.4.2.-, 2.4.2.1), encoded by eco:b4384 or eco:b0391 or eco:b2407.
- H2O + Adenosine <=> Adenine + beta-D-Ribofuranose in the cytosol. N-Ribosyladenine Ribohydrolase (EC 3.2.2.1, 3.2.2.7), encoded by eco:b2162 or mesp:C1M53_16995 or ppe:PEPE_0161.
- H2O + H+ + Adenine <=> NH3 + HYXN in the cytosol. Adenine aminohydrolase (EC 3.5.4.2), encoded by eco:b3665.
- HYXN + Ribose 1-phosphate => Phosphate + Inosine in the cytosol. Inosine:Phosphate Alpha-D-Ribosyltransferase (EC 2.4.2.1, 2.4.2.15), encoded by eco:b4384 or eco:b0391.
- H2O + IMP <=> Phosphate + Inosine in the cytosol. 5'-AMP nucleotidase (EC 3.1.3.5, 3.1.3.99), encoded by eco:b4374 or eco:b2744 or bih:BIP78_1623 or eco:b3399 or eco:b0480.
- H2O + H+ + Adenosine <=> NH3 + Inosine in the cytosol. Adenosine Deaminase (EC 3.5.4.4), encoded by eco:b1623.
- ATP + Inosine <=> ADP + H+ + IMP in the cytosol. Inosine Kinase (EC 2.7.1.73), encoded by eco:b0477.
- H2O + Inosine <=> HYXN + beta-D-Ribofuranose in the cytosol. Inosinase (EC 3.2.2.1, 3.2.2.2), encoded by eco:b2162 or mesp:C1M53_16995 or ppe:PEPE_0161.
- HYXN + deoxyribose-1-phosphate => Phosphate + Deoxyinosine in the cytosol. Deoxyinosine:orthophosphate ribosyltransferase (EC 2.4.2.1, 2.4.2.4), encoded by eco:b4384.
- H2O + H+ + Deoxyadenosine <=> NH3 + Deoxyinosine in the cytosol. Deoxyadenosine Aminohydrolase (EC 3.5.4.4), encoded by eco:b1623.
- PRPP + HYXN => PPi + H+ + IMP in the cytosol. Hypoxanthine Phosphoribosyltransferase (EC 2.4.2.8), encoded by eco:b0125.
- Adenine + deoxyribose-1-phosphate => Phosphate + Deoxyadenosine in the cytosol. Deoxyadenosine:orthophosphate ribosyltransferase (EC 2.4.2.1), encoded by eco:b4384.
- H2O + AMP <=> Adenine + alpha-D-Ribose 5-phosphate in the cytosol. Amp Phosphoribohydrolase (EC 3.2.2.4), encoded by eco:b1982 or eco:b2795.
- Phosphate + Adenosine <=> Adenine + Ribose 1-phosphate in the cytosol. Purine Nucleoside Phosphorylase (EC 2.4.2.1), encoded by eco:b4384 or eco:b0391.
- PRPP + Adenine => PPi + AMP + H+ in the cytosol. ADENPRIBOSYLTRAN-RXN (EC 2.4.2.7, 2.4.2.8), encoded by syf:Synpcc7942_2454 or eco:b0125 or eco:b0469.
- ATP + dIDP <=> ADP + dITP in the cytosol. Atp:Didp Phosphotransferase (EC 2.7.4.6), encoded by eco:b2518.
- H2O + dITP => PPi + 2 H+ + dIMP in the cytosol. 2'-Deoxyinosine-5'-triphosphate pyrophosphohydrolase (EC 3.6.1.-, 3.6.1.19), encoded by cst:CLOST_0588 or eco:b2954.
- PRPP + 5-Amino-4-imidazolecarboxyamide => PPi + H+ + AICAR in the cytosol. 1-(5'-Phosphoribosyl)-5-Amino-4-Imidazolecarboxamide:Pyrophosphate Phosphoribosyltransferase (EC 2.4.2.7), encoded by syf:Synpcc7942_2454 or eco:b0469.
- 5'-Phosphoribosyl-4-carboxy-5-aminoimidazole => H+ + 5-phosphoribosyl-5-carboxyaminoimidazole in the cytosol. 5-carboxyamino-1-(5-phospho-D-ribosyl)imidazole carboxymutase (EC 5.4.99.18), encoded by eco:b0523.
- H2O + (S)-(+)-allantoin => H+ + Allantoate in the cytosol. Allantoinase (EC 3.5.2.5), encoded by eco:b0512.
- H2O + 2 H+ + Allantoate <=> CO2 + NH3 + Ureidoglycine in the cytosol. Allantoate deiminase (EC 3.5.3.9), encoded by eco:b0516.
- H2O + Ureidoglycine => NH3 + Ureidoglycolate in the cytosol. Ureidoglycine Aminohydrolase (EC 3.5.3.-, 3.5.3.26), encoded by eco:b0515.
- NAD + Ureidoglycolate <=> NADH + H+ + Oxalurate in the cytosol. (S)-Ureidoglycolate:NAD+ oxidoreductase (EC 1.1.1.154, 1.1.1.350), encoded by eco:b0517.
- NADP + Ureidoglycolate <=> NADPH + H+ + Oxalurate in the cytosol. (S)-Ureidoglycolate:NADP+ oxidoreductase (EC 1.1.1.154), encoded by eco:b0517.
- Ureidoglycolate <=> Glyoxalate + Urea in the cytosol. Ureidoglycolase (EC 4.3.2.3), encoded by eco:b0505.
- H2O + 2',3'-Cyclic AMP <=> H+ + 3'-AMP in the cytosol. 2',3'-Cyclic AMP 3'-nucleotidohydrolase (EC 3.1.4.16), encoded by eco:b4213 or ova:OBV_40530.
- H2O + 3'-AMP => Phosphate + Adenosine in the cytosol. 3'-Adenosine monophosphate phosphohydrolase (EC 3.1.3.6), encoded by eco:b4213 or ova:OBV_40530.
- H2O + 2',3'-Cyclic GMP <=> H+ + Gp in the cytosol. 2',3'-Cyclic GMP 3'-nucleotidohydrolase (EC 3.1.4.16), encoded by eco:b4213 or ova:OBV_40530.
- H2O + Gp => Phosphate + Guanosine in the cytosol. 3'-nucleotidase (GMP) (EC 3.1.3.6), encoded by eco:b4213 or ova:OBV_40530.
- ATP + AMP + H+ <=> 2 ADP in the cytosol. Adenylokinase (EC 2.7.4.3), encoded by eco:b0474.
- ATP + APS <=> ADP + 3-phosphoadenylylsulfate + H+ in the cytosol. Adenylylsulfate Kinase (EC 2.7.1.25), encoded by bju:BJ6T_83700 or nio:NITINOP_1277 or mai:MICA_2054 or fpla:A4U99_03100 or eco:b2750 or apt:APA01_11630 or rop:ROP_09870 or sno:Snov_3279.
- H2O + L-Glutamine + PRPP => PPi + L-Glutamate + H+ + 5-Phosphoribosylamine in the cytosol. Glutamine Ribosylpyrophosphate 5-Phosphate Amidotransferase (EC 2.4.2.14), encoded by eco:b2312.
- ATP + Glycine + 5-Phosphoribosylamine => ADP + Phosphate + H+ + GAR in the cytosol. Phosphoribosylglycinamide Synthetase (EC 6.3.4.13), encoded by eco:b4005.
- H2O + ADPribose => AMP + 2 H+ + ribose-5-phosphate in the cytosol. Adp-Ribose Pyrophosphatase (EC 3.6.1.-, 3.6.1.13, 3.6.1.21), encoded by eco:b3397 or rle:RL1593 or ape:APE_2080.1 or eco:b3034.
- ADP + trdrd <=> H2O + dADP + trdox in the cytosol. 2'-Deoxyadenosine 5'-diphosphate:oxidized-thioredoxin (EC 1.17.4.1), encoded by eco:b2676 or mmc:Mmcs_1085 or bbay:A4V04_04070 or jpo:G7058_09485 or rgi:RGI145_09345 or eco:b2234 or eco:b2235 or eco:b2675.
- ATP + dADP <=> ADP + dATP in the cytosol. Dadp Phosphotransferase (EC 2.7.4.6), encoded by eco:b2518.
- Phosphoenolpyruvate + H+ + dADP <=> Pyruvate + dATP in the cytosol. dATP:pyruvate 2-O-phosphotransferase (EC 2.7.1.40), encoded by eco:b1854 or eco:b1676.
- Phosphoenolpyruvate + H+ + dGDP <=> Pyruvate + dGTP in the cytosol. dATP:pyruvate O2-phosphotransferase (EC 2.7.1.40), encoded by eco:b1854 or eco:b1676.
- GDP + Phosphoenolpyruvate + H+ <=> Pyruvate + GTP in the cytosol. GTP:pyruvate 2-O-phosphotransferase (EC 2.7.1.40), encoded by eco:b1854 or eco:b1676.
- H2O + dGTP => PPi + 2 H+ + dGMP in the cytosol. 2'-Deoxyguanosine 5'-triphosphate diphosphohydrolase (EC 3.6.1.-, 3.6.1.19), encoded by cst:CLOST_0588 or eco:b2954.
- H2O + dGMP => Phosphate + Deoxyguanosine in the cytosol. 2'-Deoxyguanosine 5'-monophosphate phosphohydrolase (EC 3.1.3.5), encoded by eco:b4374 or eco:b2744 or bih:BIP78_1623 or eco:b3399 or eco:b2291 or eco:b0480.
- ATP + H+ + dGMP <=> ADP + dGDP in the cytosol. Dgmp Phosphotransferase (EC 2.7.4.12, 2.7.4.8), encoded by eco:b3648.
- GDP + trdrd <=> H2O + dGDP + trdox in the cytosol. 2'-Deoxyguanosine 5'-diphosphate:oxidized-thioredoxin (EC 1.17.4.1), encoded by eco:b2676 or mmc:Mmcs_1085 or bbay:A4V04_04070 or jpo:G7058_09485 or rgi:RGI145_09345 or eco:b2234 or eco:b2235 or eco:b2675.
- ATP + dGDP <=> ADP + dGTP in the cytosol. Dgdp Phosphotransferase (EC 2.7.4.6), encoded by eco:b2518.
- ATP + H+ + dAMP <=> ADP + dADP in the cytosol. Atp:Damp Phosphotransferase (EC 2.7.4.11, 2.7.4.3), encoded by eco:b0474.
- H2O + AMP => Phosphate + Adenosine in the cytosol. 5'-Nucleotidase (EC 3.1.3.5), encoded by eco:b4374 or eco:b2744 or bih:BIP78_1623 or eco:b3399 or eco:b0480.
- ATP + GDP <=> ADP + GTP in the cytosol. Gdp Phosphotransferase (EC 2.7.4.6), encoded by eco:b2518.
- ATP + GTP <=> AMP + 2 H+ + Guanosine 5'-triphosphate,3'-diphosphate in the cytosol. Gtp Diphosphokinase (EC 2.7.6.5), encoded by eco:b2784 or eco:b3650.
- H2O + Guanosine 5'-triphosphate,3'-diphosphate => Phosphate + H+ + Guanosine 3',5'-bis(diphosphate) in the cytosol. Guanosine-5'-Triphosphate,3'-Diphosphate Pyrophosphatase (EC 3.6.1.11, 3.6.1.40), encoded by eco:b2502 or eco:b3779 or cthi:THC_1650 or tid:Thein_0147.
- H2O + Guanosine 3',5'-bis(diphosphate) => PPi + GDP in the cytosol. Guanosine-3',5'-bis(diphosphate) 3'-pyrophosphohydrolase (EC 3.1.7.2), encoded by eco:b3650.
- H2O + dAMP => Phosphate + Deoxyadenosine in the cytosol. 2'-Deoxyadenosine 5'-monophosphate phosphohydrolase (EC 3.1.3.5), encoded by eco:b4374 or eco:b2744 or bih:BIP78_1623 or eco:b3399 or eco:b2291 or eco:b0480.
- PPi + APS => ATP + Sulfate in the cytosol. Sulfate Adenylyltransferase (EC 2.7.7.4), encoded by bju:BJ6T_83700 or nio:NITINOP_1277 or mtea:DK419_27425 or mai:MICA_2054 or fpla:A4U99_03100 or eco:b2751 or eco:b2752 or maqu:Maq22A_c18930 or apt:APA01_11630 or rop:ROP_09870 or sno:Snov_3279.
- H2O + GTP => PPi + 2 H+ + GMP in the cytosol. GTP diphosphohydrolase (diphosphate-forming) (EC 3.6.1.19, 3.6.1.8), encoded by cst:CLOST_0588 or eco:b2954 or eco:b2781.
- ATP + IDP <=> ADP + ITP in the cytosol. ATP:IDP phosphotransferase (EC 2.7.4.6), encoded by eco:b2518.
- H2O + ITP => PPi + 2 H+ + IMP in the cytosol. Inosine 5'-triphosphate pyrophosphohydrolase (EC 3.6.1.-, 3.6.1.19, 3.6.1.8), encoded by cst:CLOST_0588 or eco:b2954 or eco:b2781.
- H2O + ATP => PPi + AMP + 2 H+ in the cytosol. ATP Pyrophosphatase (EC 3.6.1.8), encoded by eco:b2781.
- ATP + ADP => Phosphate + H+ + AppppA in the cytosol. ADP:ATP adenylyltransferase (EC 2.7.7.53), encoded by trl:A3L10_05800.
- H2O + AppppA <=> ATP + AMP + H+ in the cytosol. P1,P4-Bis(5'-Adenosyl)-Tetraphosphate Adenylohydrolase (EC 3.6.1.17, 3.6.1.61), encoded by mhd:Marky_0630.
- H2O + AppppA <=> 2 ADP in the cytosol. Bis(5'-Nucleosyl)-Tetraphosphatase (Symmetrical) (EC 3.6.1.41), encoded by icp:ICMP_321 or htl:HPTL_0733 or eco:b0049.
- ATP => PPi + H+ + cAMP in the cytosol. Adenylate Cyclase, Nucleus (EC 4.6.1.1), encoded by dfe:Dfer_0962 or amih:CO731_02851 or emx:FKV68_21460 or arp:NIES39_E02730 or mic:Mic7113_4163 or fri:FraEuI1c_6737 or rga:RGR602_PC00371 or oac:Oscil6304_5106 or ter:Tery_3412 or sur:STAUR_0316 or bof:FQV39_14950 or dsf:UWK_00157 or lep:Lepto7376_4199 or len:LEP3755_10520 or eco:b3806 or lep:Lepto7376_1083 or cap:CLDAP_05270 or rhl:LPU83_pLPU83d0820 or lfs:HFV01_24045 or dpr:Despr_0723.
- H2O + cAMP => AMP + H+ in the cytosol. Adenosine 3',5'-Phosphate 5'-Nucleotidohydrolase, Nucleus (EC 3.1.4.17, 3.1.4.53), encoded by eio:H9L01_08020 or rfs:C1I64_15250 or eco:b3032.
- ATP + APS => Sulfate + H+ + AppppA in the cytosol. APS:ATP adenylyltransferase (EC 2.7.7.53), encoded by trl:A3L10_05800.
- GTP => PPi + H+ + cGMP in the cytosol. Guanylate Cyclase, Nucleus (EC 4.6.1.1, 4.6.1.2), encoded by dfe:Dfer_0962 or amih:CO731_02851 or emx:FKV68_21460 or arp:NIES39_E02730 or mic:Mic7113_4163 or fri:FraEuI1c_6737 or rga:RGR602_PC00371 or oac:Oscil6304_5106 or ter:Tery_3412 or sur:STAUR_0316 or bof:FQV39_14950 or dsf:UWK_00157 or lep:Lepto7376_4199 or len:LEP3755_10520 or eco:b3806 or lep:Lepto7376_1083 or cap:CLDAP_05270 or rhl:LPU83_pLPU83d0820 or lfs:HFV01_24045 or dpr:Despr_0723.
- ATP + L-Aspartate + 5'-Phosphoribosyl-4-carboxy-5-aminoimidazole => ADP + Phosphate + 2 H+ + SAICAR in the cytosol. Phosphoribosylaminoimidazole-Succinocarboxamide Synthetase (EC 6.3.2.6), encoded by eco:b2476.
- ADP + 2 H+ + Carbamoylphosphate => ATP + CO2 + NH3 in the cytosol. ATP:carbamate phosphotransferase (EC 2.7.2.2), encoded by eco:b0323 or eco:b0521 or eco:b2874 or carc:NY10_818.
- H2O + ATP => ADP + Phosphate + H+ in the cytosol. 3.6.4.9-RXN (EC 3.6.1.15, 3.6.1.3, 3.6.1.5), encoded by gps:C427_1952 or dfc:DFI_15895 or eav:EH197_20345 or eco:b2781 or rmg:Rhom172_2467 or gms:SOIL9_02260 or eco:b0484.